Streptomycin biosynthesis in Lactiplantibacillus plantarum
Subsystem of Lactobacillus plantarum strain RI-265 (Tjmoutinho/Lactobacillus), a genome-scale metabolic model of Lactiplantibacillus plantarum. It holds 3 reactions and 4 genes.
The model file names no subsystems; reactions are grouped by the subsystem or pathway that their identifiers have in BiGG, VMH, KEGG or MetaCyc, so a group may be only a fragment of its pathway.

1. 1D-myo-Inositol 3-phosphate phosphohydrolase (rxn00883_c), EC 3.1.3.25
   H2O + Inositol 3-phosphate -> Phosphate + L-Inositol  (cytosol)
   Genes: 1590_._622_._peg_._1925

2. ATP:streptomycin 6-phosphotransferase (rxn01593_c), EC 2.7.1.72
   ATP + Streptomycin <-> ADP + Streptomycin 6-phosphate  (cytosol)
   Genes: 1590_._622_._peg_._1658 or 1590_._622_._peg_._461

3. ATP:D-glucose 6-phosphotransferase (rxn00216_c), EC 2.7.1.1, 2.7.1.2
   ATP + D-Glucose <-> ADP + H+ + D-glucose-6-phosphate  (cytosol)
   Genes: 1590_._622_._peg_._2811

Genes: 1590_._622_._peg_._1925, 1590_._622_._peg_._1658, 1590_._622_._peg_._461, 1590_._622_._peg_._2811